# Lysophosphatidylcholine acyltransferase (TAZ1, UniProt Q06510) (part 4 of 42)

Organism: Saccharomyces cerevisiae S288C

## Reactions catalysed
MLCL(0:0/14:0/20:1(13Z)/22:1(9Z)) + PC(10:0/10:0) => CL(10:0/14:0/20:1(13Z)/22:1(9Z)) + LysoPC(10:0/0:0)
MLCL(0:0/14:0/20:1(13Z)/24:0) + PC(10:0/10:0) => CL(10:0/14:0/20:1(13Z)/24:0) + LysoPC(10:0/0:0)
MLCL(0:0/14:0/20:1(13Z)/24:1(11Z)) + PC(10:0/10:0) => CL(10:0/14:0/20:1(13Z)/24:1(11Z)) + LysoPC(10:0/0:0)
MLCL(0:0/14:0/20:1(13Z)/24:1(9Z)) + PC(10:0/10:0) => CL(10:0/14:0/20:1(13Z)/24:1(9Z)) + LysoPC(10:0/0:0)
MLCL(0:0/14:0/20:1(13Z)/26:0) + PC(10:0/10:0) => CL(10:0/14:0/20:1(13Z)/26:0) + LysoPC(10:0/0:0)
MLCL(0:0/14:0/20:1(13Z)/26:1(11Z)) + PC(10:0/10:0) => CL(10:0/14:0/20:1(13Z)/26:1(11Z)) + LysoPC(10:0/0:0)
MLCL(0:0/14:0/20:1(13Z)/26:1(9Z)) + PC(10:0/10:0) => CL(10:0/14:0/20:1(13Z)/26:1(9Z)) + LysoPC(10:0/0:0)
MLCL(0:0/14:0/20:1(13Z)/28:0) + PC(10:0/10:0) => CL(10:0/14:0/20:1(13Z)/28:0) + LysoPC(10:0/0:0)
MLCL(0:0/14:0/20:1(13Z)/28:1(11Z)) + PC(10:0/10:0) => CL(10:0/14:0/20:1(13Z)/28:1(11Z)) + LysoPC(10:0/0:0)
MLCL(0:0/14:0/20:1(13Z)/28:1(9Z)) + PC(10:0/10:0) => CL(10:0/14:0/20:1(13Z)/28:1(9Z)) + LysoPC(10:0/0:0)
MLCL(0:0/14:0/22:0/22:0) + PC(10:0/10:0) => CL(10:0/14:0/22:0/22:0) + LysoPC(10:0/0:0)
MLCL(0:0/14:0/22:0/22:1(11Z)) + PC(10:0/10:0) => CL(10:0/14:0/22:0/22:1(11Z)) + LysoPC(10:0/0:0)
MLCL(0:0/14:0/22:0/22:1(9Z)) + PC(10:0/10:0) => CL(10:0/14:0/22:0/22:1(9Z)) + LysoPC(10:0/0:0)
MLCL(0:0/14:0/22:0/24:0) + PC(10:0/10:0) => CL(10:0/14:0/22:0/24:0) + LysoPC(10:0/0:0)
MLCL(0:0/14:0/22:0/24:1(11Z)) + PC(10:0/10:0) => CL(10:0/14:0/22:0/24:1(11Z)) + LysoPC(10:0/0:0)
MLCL(0:0/14:0/22:0/24:1(9Z)) + PC(10:0/10:0) => CL(10:0/14:0/22:0/24:1(9Z)) + LysoPC(10:0/0:0)
MLCL(0:0/14:0/22:0/26:0) + PC(10:0/10:0) => CL(10:0/14:0/22:0/26:0) + LysoPC(10:0/0:0)
MLCL(0:0/14:0/22:0/26:1(11Z)) + PC(10:0/10:0) => CL(10:0/14:0/22:0/26:1(11Z)) + LysoPC(10:0/0:0)
MLCL(0:0/14:0/22:0/26:1(9Z)) + PC(10:0/10:0) => CL(10:0/14:0/22:0/26:1(9Z)) + LysoPC(10:0/0:0)
MLCL(0:0/14:0/22:1(11Z)/22:1(11Z)) + PC(10:0/10:0) => CL(10:0/14:0/22:1(11Z)/22:1(11Z)) + LysoPC(10:0/0:0)
MLCL(0:0/14:0/22:1(11Z)/22:1(9Z)) + PC(10:0/10:0) => CL(10:0/14:0/22:1(11Z)/22:1(9Z)) + LysoPC(10:0/0:0)
MLCL(0:0/14:0/22:1(11Z)/24:0) + PC(10:0/10:0) => CL(10:0/14:0/22:1(11Z)/24:0) + LysoPC(10:0/0:0)
MLCL(0:0/14:0/22:1(11Z)/24:1(11Z)) + PC(10:0/10:0) => CL(10:0/14:0/22:1(11Z)/24:1(11Z)) + LysoPC(10:0/0:0)
MLCL(0:0/14:0/22:1(11Z)/24:1(9Z)) + PC(10:0/10:0) => CL(10:0/14:0/22:1(11Z)/24:1(9Z)) + LysoPC(10:0/0:0)
MLCL(0:0/14:0/22:1(11Z)/26:0) + PC(10:0/10:0) => CL(10:0/14:0/22:1(11Z)/26:0) + LysoPC(10:0/0:0)
PE-NMe2(10:0/15:1(9Z)) + S-Adenosylmethionine + MLCL(0:0/14:0/22:1(11Z)/26:1(11Z)) + PC(10:0/10:0) => S-Adenosylhomocysteine + Hydrogen Ion + PC(10:0/10:0) + CL(10:0/14:0/22:1(11Z)/26:1(11Z)) + LysoPC(10:0/0:0)
MLCL(0:0/14:0/22:1(11Z)/26:1(9Z)) + PC(10:0/10:0) => CL(10:0/14:0/22:1(11Z)/26:1(9Z)) + LysoPC(10:0/0:0)
MLCL(0:0/14:0/22:1(9Z)/22:1(11Z)) + PC(10:0/10:0) => CL(10:0/14:0/22:1(9Z)/22:1(11Z)) + LysoPC(10:0/0:0)
MLCL(0:0/14:0/22:1(9Z)/22:1(9Z)) + PC(10:0/10:0) => CL(10:0/14:0/22:1(9Z)/22:1(9Z)) + LysoPC(10:0/0:0)
MLCL(0:0/14:0/22:1(9Z)/24:0) + PC(10:0/10:0) + PE-NMe2(14:1(11Z)/16:0) + S-Adenosylmethionine => CL(10:0/14:0/22:1(9Z)/24:0) + LysoPC(10:0/0:0) + S-Adenosylhomocysteine + Hydrogen Ion + PC(14:1(11Z)/14:1(11Z))
MLCL(0:0/14:0/22:1(9Z)/24:1(11Z)) + PC(10:0/10:0) => CL(10:0/14:0/22:1(9Z)/24:1(11Z)) + LysoPC(10:0/0:0)
MLCL(0:0/14:0/22:1(9Z)/24:1(9Z)) + PC(10:0/10:0) => CL(10:0/14:0/22:1(9Z)/24:1(9Z)) + LysoPC(10:0/0:0)
MLCL(0:0/14:0/22:1(9Z)/26:0) + PC(10:0/10:0) => CL(10:0/14:0/22:1(9Z)/26:0) + LysoPC(10:0/0:0)
MLCL(0:0/14:0/22:1(9Z)/26:1(11Z)) + PC(10:0/10:0) => CL(10:0/14:0/22:1(9Z)/26:1(11Z)) + LysoPC(10:0/0:0)
MLCL(0:0/14:0/22:1(9Z)/26:1(9Z)) + PC(10:0/10:0) => CL(10:0/14:0/22:1(9Z)/26:1(9Z)) + LysoPC(10:0/0:0)
MLCL(0:0/14:0/23:1(11Z)/23:1(11Z)) + PC(10:0/10:0) => CL(10:0/14:0/23:1(11Z)/23:1(11Z)) + LysoPC(10:0/0:0)
MLCL(0:0/14:0/23:1(11Z)/23:1(9Z)) + PC(10:0/10:0) => CL(10:0/14:0/23:1(11Z)/23:1(9Z)) + LysoPC(10:0/0:0)
MLCL(0:0/14:0/23:1(11Z)/25:0) + PC(10:0/10:0) => CL(10:0/14:0/23:1(11Z)/25:0) + LysoPC(10:0/0:0)
MLCL(0:0/14:0/23:1(11Z)/25:1(11Z)) + PC(10:0/10:0) => CL(10:0/14:0/23:1(11Z)/25:1(11Z)) + LysoPC(10:0/0:0)
MLCL(0:0/14:0/23:1(11Z)/25:1(9Z)) + PC(10:0/10:0) => CL(10:0/14:0/23:1(11Z)/25:1(9Z)) + LysoPC(10:0/0:0)
MLCL(0:0/14:0/23:1(9Z)/23:1(11Z)) + PC(10:0/10:0) => CL(10:0/14:0/23:1(9Z)/23:1(11Z)) + LysoPC(10:0/0:0)
MLCL(0:0/14:0/23:1(9Z)/23:1(9Z)) + PC(10:0/10:0) => CL(10:0/14:0/23:1(9Z)/23:1(9Z)) + LysoPC(10:0/0:0)
MLCL(0:0/14:0/23:1(9Z)/25:0) + PC(10:0/10:0) => CL(10:0/14:0/23:1(9Z)/25:0) + LysoPC(10:0/0:0)
MLCL(0:0/14:0/23:1(9Z)/25:1(11Z)) + PC(10:0/10:0) => CL(10:0/14:0/23:1(9Z)/25:1(11Z)) + LysoPC(10:0/0:0)
MLCL(0:0/14:0/23:1(9Z)/25:1(9Z)) + PE-NMe2(14:0/18:1(11Z)) + S-Adenosylmethionine + PC(10:0/10:0) => S-Adenosylhomocysteine + Hydrogen Ion + CL(10:0/14:0/23:1(9Z)/25:1(9Z)) + PC(14:0/14:0) + LysoPC(10:0/0:0)
MLCL(0:0/14:0/24:0/24:0) + PC(10:0/10:0) => CL(10:0/14:0/24:0/24:0) + LysoPC(10:0/0:0)
MLCL(0:0/14:0/24:1(11Z)/24:0) + PC(10:0/10:0) => CL(10:0/14:0/24:1(11Z)/24:0) + LysoPC(10:0/0:0)
MLCL(0:0/14:0/24:1(11Z)/24:1(11Z)) + PC(10:0/10:0) => CL(10:0/14:0/24:1(11Z)/24:1(11Z)) + LysoPC(10:0/0:0)
MLCL(0:0/14:0/24:1(11Z)/24:1(9Z)) + PC(10:0/10:0) => CL(10:0/14:0/24:1(11Z)/24:1(9Z)) + LysoPC(10:0/0:0)
MLCL(0:0/14:0/24:1(9Z)/24:0) + PC(10:0/10:0) => CL(10:0/14:0/24:1(9Z)/24:0) + LysoPC(10:0/0:0)
PE-NMe2(16:1(9Z)/18:1(9Z)) + S-Adenosylmethionine + MLCL(0:0/14:0/24:1(9Z)/24:1(11Z)) + PC(10:0/10:0) => S-Adenosylhomocysteine + Hydrogen Ion + PC(16:1(9Z)/16:1(9Z)) + CL(10:0/14:0/24:1(9Z)/24:1(11Z)) + LysoPC(10:0/0:0)
MLCL(0:0/14:0/24:1(9Z)/24:1(9Z)) + PC(10:0/10:0) => CL(10:0/14:0/24:1(9Z)/24:1(9Z)) + LysoPC(10:0/0:0)
MLCL(0:0/14:1(11Z)/14:1(11Z)/22:0) + PC(10:0/10:0) => CL(10:0/14:1(11Z)/14:1(11Z)/22:0) + LysoPC(10:0/0:0)
MLCL(0:0/14:1(11Z)/14:1(11Z)/22:1(11Z)) + PC(10:0/10:0) => CL(10:0/14:1(11Z)/14:1(11Z)/22:1(11Z)) + LysoPC(10:0/0:0)
MLCL(0:0/14:1(11Z)/14:1(11Z)/22:1(9Z)) + PC(10:0/10:0) => CL(10:0/14:1(11Z)/14:1(11Z)/22:1(9Z)) + LysoPC(10:0/0:0)
MLCL(0:0/14:1(11Z)/14:1(11Z)/24:0) + PC(10:0/10:0) => CL(10:0/14:1(11Z)/14:1(11Z)/24:0) + LysoPC(10:0/0:0)
MLCL(0:0/14:1(11Z)/14:1(11Z)/24:1(11Z)) + PC(10:0/10:0) => CL(10:0/14:1(11Z)/14:1(11Z)/24:1(11Z)) + LysoPC(10:0/0:0)
MLCL(0:0/14:1(11Z)/14:1(11Z)/24:1(9Z)) + PC(10:0/10:0) => CL(10:0/14:1(11Z)/14:1(11Z)/24:1(9Z)) + LysoPC(10:0/0:0)
MLCL(0:0/14:1(11Z)/14:1(11Z)/26:0) + PC(10:0/10:0) => CL(10:0/14:1(11Z)/14:1(11Z)/26:0) + LysoPC(10:0/0:0)
MLCL(0:0/14:1(11Z)/14:1(11Z)/26:1(11Z)) + PC(10:0/10:0) => CL(10:0/14:1(11Z)/14:1(11Z)/26:1(11Z)) + LysoPC(10:0/0:0)
MLCL(0:0/14:1(11Z)/14:1(11Z)/26:1(9Z)) + PC(10:0/10:0) => CL(10:0/14:1(11Z)/14:1(11Z)/26:1(9Z)) + LysoPC(10:0/0:0)
MLCL(0:0/14:1(11Z)/14:1(11Z)/28:0) + PC(10:0/10:0) => CL(10:0/14:1(11Z)/14:1(11Z)/28:0) + LysoPC(10:0/0:0)
MLCL(0:0/14:1(11Z)/14:1(11Z)/28:1(11Z)) + PC(10:0/10:0) => CL(10:0/14:1(11Z)/14:1(11Z)/28:1(11Z)) + LysoPC(10:0/0:0)
PE-NMe2(18:1(11Z)/18:1(9Z)) + MLCL(0:0/14:1(11Z)/14:1(11Z)/28:1(9Z)) + S-Adenosylmethionine + PC(10:0/10:0) => S-Adenosylhomocysteine + CL(10:0/14:1(11Z)/14:1(11Z)/28:1(9Z)) + Hydrogen Ion + LysoPC(10:0/0:0) + PC(18:1(11Z)/18:1(11Z))
MLCL(0:0/14:1(11Z)/14:1(11Z)/30:0) + PC(10:0/10:0) => CL(10:0/14:1(11Z)/14:1(11Z)/30:0) + LysoPC(10:0/0:0)
MLCL(0:0/14:1(11Z)/14:1(9Z)/22:0) + PC(10:0/10:0) => CL(10:0/14:1(11Z)/14:1(9Z)/22:0) + LysoPC(10:0/0:0)
MLCL(0:0/14:1(11Z)/14:1(9Z)/22:1(11Z)) + PC(10:0/10:0) => CL(10:0/14:1(11Z)/14:1(9Z)/22:1(11Z)) + LysoPC(10:0/0:0)
PE-NMe2(16:0/20:1(13Z)) + S-Adenosylmethionine + MLCL(0:0/14:1(11Z)/14:1(9Z)/22:1(9Z)) + PC(10:0/10:0) => S-Adenosylhomocysteine + Hydrogen Ion + PC(16:0/16:0) + CL(10:0/14:1(11Z)/14:1(9Z)/22:1(9Z)) + LysoPC(10:0/0:0)
MLCL(0:0/14:1(11Z)/14:1(9Z)/24:0) + PC(10:0/10:0) => CL(10:0/14:1(11Z)/14:1(9Z)/24:0) + LysoPC(10:0/0:0)
MLCL(0:0/14:1(11Z)/14:1(9Z)/24:1(11Z)) + PC(10:0/10:0) => CL(10:0/14:1(11Z)/14:1(9Z)/24:1(11Z)) + LysoPC(10:0/0:0)
MLCL(0:0/14:1(11Z)/14:1(9Z)/24:1(9Z)) + PC(10:0/10:0) => CL(10:0/14:1(11Z)/14:1(9Z)/24:1(9Z)) + LysoPC(10:0/0:0)
MLCL(0:0/14:1(11Z)/14:1(9Z)/26:0) + PC(10:0/10:0) => CL(10:0/14:1(11Z)/14:1(9Z)/26:0) + LysoPC(10:0/0:0)
MLCL(0:0/14:1(11Z)/14:1(9Z)/26:1(11Z)) + PC(10:0/10:0) => CL(10:0/14:1(11Z)/14:1(9Z)/26:1(11Z)) + LysoPC(10:0/0:0)
MLCL(0:0/14:1(11Z)/14:1(9Z)/26:1(9Z)) + PC(10:0/10:0) => CL(10:0/14:1(11Z)/14:1(9Z)/26:1(9Z)) + LysoPC(10:0/0:0)
MLCL(0:0/14:1(11Z)/14:1(9Z)/28:0) + PC(10:0/10:0) => CL(10:0/14:1(11Z)/14:1(9Z)/28:0) + LysoPC(10:0/0:0)
MLCL(0:0/14:1(11Z)/14:1(9Z)/28:1(11Z)) + PC(10:0/10:0) => CL(10:0/14:1(11Z)/14:1(9Z)/28:1(11Z)) + LysoPC(10:0/0:0)
MLCL(0:0/14:1(11Z)/14:1(9Z)/28:1(9Z)) + PC(10:0/10:0) => CL(10:0/14:1(11Z)/14:1(9Z)/28:1(9Z)) + LysoPC(10:0/0:0)
MLCL(0:0/14:1(11Z)/14:1(9Z)/30:0) + PC(10:0/10:0) => CL(10:0/14:1(11Z)/14:1(9Z)/30:0) + LysoPC(10:0/0:0)
MLCL(0:0/14:1(11Z)/15:0/23:1(11Z)) + PC(10:0/10:0) => CL(10:0/14:1(11Z)/15:0/23:1(11Z)) + LysoPC(10:0/0:0)
MLCL(0:0/14:1(11Z)/15:0/23:1(9Z)) + PC(10:0/10:0) => CL(10:0/14:1(11Z)/15:0/23:1(9Z)) + LysoPC(10:0/0:0)
MLCL(0:0/14:1(11Z)/15:0/25:0) + PC(10:0/10:0) => CL(10:0/14:1(11Z)/15:0/25:0) + LysoPC(10:0/0:0)
MLCL(0:0/14:1(11Z)/15:0/25:1(11Z)) + PC(10:0/10:0) => CL(10:0/14:1(11Z)/15:0/25:1(11Z)) + LysoPC(10:0/0:0)
MLCL(0:0/14:1(11Z)/15:0/25:1(9Z)) + PC(10:0/10:0) => CL(10:0/14:1(11Z)/15:0/25:1(9Z)) + LysoPC(10:0/0:0)
MLCL(0:0/14:1(11Z)/15:0/27:0) + PC(10:0/10:0) => CL(10:0/14:1(11Z)/15:0/27:0) + LysoPC(10:0/0:0)
MLCL(0:0/14:1(11Z)/15:0/27:1(11Z)) + PC(10:0/10:0) => CL(10:0/14:1(11Z)/15:0/27:1(11Z)) + LysoPC(10:0/0:0)
MLCL(0:0/14:1(11Z)/15:0/27:1(9Z)) + PC(10:0/10:0) => CL(10:0/14:1(11Z)/15:0/27:1(9Z)) + LysoPC(10:0/0:0)
MLCL(0:0/14:1(11Z)/15:0/29:0) + PC(10:0/10:0) => CL(10:0/14:1(11Z)/15:0/29:0) + LysoPC(10:0/0:0)
MLCL(0:0/14:1(11Z)/15:1(11Z)/23:1(11Z)) + PC(10:0/10:0) => CL(10:0/14:1(11Z)/15:1(11Z)/23:1(11Z)) + LysoPC(10:0/0:0)
MLCL(0:0/14:1(11Z)/15:1(11Z)/23:1(9Z)) + PC(10:0/10:0) => CL(10:0/14:1(11Z)/15:1(11Z)/23:1(9Z)) + LysoPC(10:0/0:0)
MLCL(0:0/14:1(11Z)/15:1(11Z)/25:0) + PC(10:0/10:0) => CL(10:0/14:1(11Z)/15:1(11Z)/25:0) + LysoPC(10:0/0:0)
MLCL(0:0/14:1(11Z)/15:1(11Z)/25:1(11Z)) + PC(10:0/10:0) => CL(10:0/14:1(11Z)/15:1(11Z)/25:1(11Z)) + LysoPC(10:0/0:0)
MLCL(0:0/14:1(11Z)/15:1(11Z)/25:1(9Z)) + PC(10:0/10:0) => CL(10:0/14:1(11Z)/15:1(11Z)/25:1(9Z)) + LysoPC(10:0/0:0)
MLCL(0:0/14:1(11Z)/15:1(11Z)/27:0) + PC(10:0/10:0) => CL(10:0/14:1(11Z)/15:1(11Z)/27:0) + LysoPC(10:0/0:0)
MLCL(0:0/14:1(11Z)/15:1(11Z)/27:1(11Z)) + PC(10:0/10:0) => CL(10:0/14:1(11Z)/15:1(11Z)/27:1(11Z)) + LysoPC(10:0/0:0)
MLCL(0:0/14:1(11Z)/15:1(11Z)/27:1(9Z)) + PC(10:0/10:0) => CL(10:0/14:1(11Z)/15:1(11Z)/27:1(9Z)) + LysoPC(10:0/0:0)
MLCL(0:0/14:1(11Z)/15:1(11Z)/29:0) + PC(10:0/10:0) => CL(10:0/14:1(11Z)/15:1(11Z)/29:0) + LysoPC(10:0/0:0)
MLCL(0:0/14:1(11Z)/15:1(9Z)/23:1(11Z)) + PC(10:0/10:0) => CL(10:0/14:1(11Z)/15:1(9Z)/23:1(11Z)) + LysoPC(10:0/0:0)
MLCL(0:0/14:1(11Z)/15:1(9Z)/23:1(9Z)) + PC(10:0/10:0) => CL(10:0/14:1(11Z)/15:1(9Z)/23:1(9Z)) + LysoPC(10:0/0:0)
MLCL(0:0/14:1(11Z)/15:1(9Z)/25:0) + PC(10:0/10:0) => CL(10:0/14:1(11Z)/15:1(9Z)/25:0) + LysoPC(10:0/0:0)
MLCL(0:0/14:1(11Z)/15:1(9Z)/25:1(11Z)) + PC(10:0/10:0) => CL(10:0/14:1(11Z)/15:1(9Z)/25:1(11Z)) + LysoPC(10:0/0:0)
MLCL(0:0/14:1(11Z)/15:1(9Z)/25:1(9Z)) + PC(10:0/10:0) => CL(10:0/14:1(11Z)/15:1(9Z)/25:1(9Z)) + LysoPC(10:0/0:0)
MLCL(0:0/14:1(11Z)/15:1(9Z)/27:0) + PC(10:0/10:0) => CL(10:0/14:1(11Z)/15:1(9Z)/27:0) + LysoPC(10:0/0:0)
MLCL(0:0/14:1(11Z)/15:1(9Z)/27:1(11Z)) + PC(10:0/10:0) => CL(10:0/14:1(11Z)/15:1(9Z)/27:1(11Z)) + LysoPC(10:0/0:0)
MLCL(0:0/14:1(11Z)/15:1(9Z)/27:1(9Z)) + PC(10:0/10:0) => CL(10:0/14:1(11Z)/15:1(9Z)/27:1(9Z)) + LysoPC(10:0/0:0)
MLCL(0:0/14:1(11Z)/15:1(9Z)/29:0) + PC(10:0/10:0) => CL(10:0/14:1(11Z)/15:1(9Z)/29:0) + LysoPC(10:0/0:0)
MLCL(0:0/14:1(11Z)/16:0/20:0) + PC(10:0/10:0) => CL(10:0/14:1(11Z)/16:0/20:0) + LysoPC(10:0/0:0)
MLCL(0:0/14:1(11Z)/16:0/20:1(11Z)) + PC(10:0/10:0) => CL(10:0/14:1(11Z)/16:0/20:1(11Z)) + LysoPC(10:0/0:0)
MLCL(0:0/14:1(11Z)/16:0/20:1(13Z)) + PC(10:0/10:0) => CL(10:0/14:1(11Z)/16:0/20:1(13Z)) + LysoPC(10:0/0:0)
MLCL(0:0/14:1(11Z)/16:0/22:0) + PC(10:0/10:0) => CL(10:0/14:1(11Z)/16:0/22:0) + LysoPC(10:0/0:0)
MLCL(0:0/14:1(11Z)/16:0/22:1(11Z)) + PC(10:0/10:0) => CL(10:0/14:1(11Z)/16:0/22:1(11Z)) + LysoPC(10:0/0:0)
MLCL(0:0/14:1(11Z)/16:0/22:1(9Z)) + PC(10:0/10:0) => CL(10:0/14:1(11Z)/16:0/22:1(9Z)) + LysoPC(10:0/0:0)
MLCL(0:0/14:1(11Z)/16:0/24:0) + PC(10:0/10:0) => CL(10:0/14:1(11Z)/16:0/24:0) + LysoPC(10:0/0:0)
MLCL(0:0/14:1(11Z)/16:0/24:1(11Z)) + PC(10:0/10:0) => CL(10:0/14:1(11Z)/16:0/24:1(11Z)) + LysoPC(10:0/0:0)
MLCL(0:0/14:1(11Z)/16:0/24:1(9Z)) + PC(10:0/10:0) => CL(10:0/14:1(11Z)/16:0/24:1(9Z)) + LysoPC(10:0/0:0)
MLCL(0:0/14:1(11Z)/16:0/26:0) + PC(10:0/10:0) => CL(10:0/14:1(11Z)/16:0/26:0) + LysoPC(10:0/0:0)
MLCL(0:0/14:1(11Z)/16:0/26:1(11Z)) + PC(10:0/10:0) => CL(10:0/14:1(11Z)/16:0/26:1(11Z)) + LysoPC(10:0/0:0)
MLCL(0:0/14:1(11Z)/16:0/26:1(9Z)) + PC(10:0/10:0) => CL(10:0/14:1(11Z)/16:0/26:1(9Z)) + LysoPC(10:0/0:0)
MLCL(0:0/14:1(11Z)/16:0/28:0) + PC(10:0/10:0) => CL(10:0/14:1(11Z)/16:0/28:0) + LysoPC(10:0/0:0)
MLCL(0:0/14:1(11Z)/16:0/28:1(11Z)) + PC(10:0/10:0) => CL(10:0/14:1(11Z)/16:0/28:1(11Z)) + LysoPC(10:0/0:0)
MLCL(0:0/14:1(11Z)/16:0/28:1(9Z)) + PC(10:0/10:0) => CL(10:0/14:1(11Z)/16:0/28:1(9Z)) + LysoPC(10:0/0:0)
MLCL(0:0/14:1(11Z)/16:0/30:0) + PC(10:0/10:0) => CL(10:0/14:1(11Z)/16:0/30:0) + LysoPC(10:0/0:0)
MLCL(0:0/14:1(11Z)/16:1(11Z)/20:0) + PC(10:0/10:0) => CL(10:0/14:1(11Z)/16:1(11Z)/20:0) + LysoPC(10:0/0:0)
MLCL(0:0/14:1(11Z)/16:1(11Z)/20:1(11Z)) + PC(10:0/10:0) => CL(10:0/14:1(11Z)/16:1(11Z)/20:1(11Z)) + LysoPC(10:0/0:0)
MLCL(0:0/14:1(11Z)/16:1(11Z)/20:1(13Z)) + PC(10:0/10:0) => CL(10:0/14:1(11Z)/16:1(11Z)/20:1(13Z)) + LysoPC(10:0/0:0)
MLCL(0:0/14:1(11Z)/16:1(11Z)/22:0) + PC(10:0/10:0) => CL(10:0/14:1(11Z)/16:1(11Z)/22:0) + LysoPC(10:0/0:0)
MLCL(0:0/14:1(11Z)/16:1(11Z)/22:1(11Z)) + PC(10:0/10:0) => CL(10:0/14:1(11Z)/16:1(11Z)/22:1(11Z)) + LysoPC(10:0/0:0)
MLCL(0:0/14:1(11Z)/16:1(11Z)/22:1(9Z)) + PC(10:0/10:0) => CL(10:0/14:1(11Z)/16:1(11Z)/22:1(9Z)) + LysoPC(10:0/0:0)
MLCL(0:0/14:1(11Z)/16:1(11Z)/24:0) + PC(10:0/10:0) => CL(10:0/14:1(11Z)/16:1(11Z)/24:0) + LysoPC(10:0/0:0)
MLCL(0:0/14:1(11Z)/16:1(11Z)/24:1(11Z)) + PC(10:0/10:0) => CL(10:0/14:1(11Z)/16:1(11Z)/24:1(11Z)) + LysoPC(10:0/0:0)
MLCL(0:0/14:1(11Z)/16:1(11Z)/24:1(9Z)) + PC(10:0/10:0) => CL(10:0/14:1(11Z)/16:1(11Z)/24:1(9Z)) + LysoPC(10:0/0:0)
MLCL(0:0/14:1(11Z)/16:1(11Z)/26:0) + PC(10:0/10:0) => CL(10:0/14:1(11Z)/16:1(11Z)/26:0) + LysoPC(10:0/0:0)
MLCL(0:0/14:1(11Z)/16:1(11Z)/26:1(11Z)) + PC(10:0/10:0) => CL(10:0/14:1(11Z)/16:1(11Z)/26:1(11Z)) + LysoPC(10:0/0:0)
MLCL(0:0/14:1(11Z)/16:1(11Z)/26:1(9Z)) + PC(10:0/10:0) => CL(10:0/14:1(11Z)/16:1(11Z)/26:1(9Z)) + LysoPC(10:0/0:0)
MLCL(0:0/14:1(11Z)/16:1(11Z)/28:0) + PC(10:0/10:0) => CL(10:0/14:1(11Z)/16:1(11Z)/28:0) + LysoPC(10:0/0:0)
MLCL(0:0/14:1(11Z)/16:1(11Z)/28:1(11Z)) + PC(10:0/10:0) => CL(10:0/14:1(11Z)/16:1(11Z)/28:1(11Z)) + LysoPC(10:0/0:0)
MLCL(0:0/14:1(11Z)/16:1(11Z)/28:1(9Z)) + PC(10:0/10:0) => CL(10:0/14:1(11Z)/16:1(11Z)/28:1(9Z)) + LysoPC(10:0/0:0)
MLCL(0:0/14:1(11Z)/16:1(11Z)/30:0) + PC(10:0/10:0) => CL(10:0/14:1(11Z)/16:1(11Z)/30:0) + LysoPC(10:0/0:0)
MLCL(0:0/14:1(11Z)/16:1(9Z)/20:0) + PC(10:0/10:0) => CL(10:0/14:1(11Z)/16:1(9Z)/20:0) + LysoPC(10:0/0:0)
MLCL(0:0/14:1(11Z)/16:1(9Z)/20:1(11Z)) + PC(10:0/10:0) => CL(10:0/14:1(11Z)/16:1(9Z)/20:1(11Z)) + LysoPC(10:0/0:0)
MLCL(0:0/14:1(11Z)/16:1(9Z)/20:1(13Z)) + PC(10:0/10:0) => CL(10:0/14:1(11Z)/16:1(9Z)/20:1(13Z)) + LysoPC(10:0/0:0)
MLCL(0:0/14:1(11Z)/16:1(9Z)/22:0) + PC(10:0/10:0) => CL(10:0/14:1(11Z)/16:1(9Z)/22:0) + LysoPC(10:0/0:0)
MLCL(0:0/14:1(11Z)/16:1(9Z)/22:1(11Z)) + PC(10:0/10:0) => CL(10:0/14:1(11Z)/16:1(9Z)/22:1(11Z)) + LysoPC(10:0/0:0)
MLCL(0:0/14:1(11Z)/16:1(9Z)/22:1(9Z)) + PC(10:0/10:0) => CL(10:0/14:1(11Z)/16:1(9Z)/22:1(9Z)) + LysoPC(10:0/0:0)
MLCL(0:0/14:1(11Z)/16:1(9Z)/24:0) + PC(10:0/10:0) => CL(10:0/14:1(11Z)/16:1(9Z)/24:0) + LysoPC(10:0/0:0)
MLCL(0:0/14:1(11Z)/16:1(9Z)/24:1(11Z)) + PC(10:0/10:0) => CL(10:0/14:1(11Z)/16:1(9Z)/24:1(11Z)) + LysoPC(10:0/0:0)
MLCL(0:0/14:1(11Z)/16:1(9Z)/24:1(9Z)) + PC(10:0/10:0) => CL(10:0/14:1(11Z)/16:1(9Z)/24:1(9Z)) + LysoPC(10:0/0:0)
MLCL(0:0/14:1(11Z)/16:1(9Z)/26:0) + PC(10:0/10:0) => CL(10:0/14:1(11Z)/16:1(9Z)/26:0) + LysoPC(10:0/0:0)
MLCL(0:0/14:1(11Z)/16:1(9Z)/26:1(11Z)) + PC(10:0/10:0) => CL(10:0/14:1(11Z)/16:1(9Z)/26:1(11Z)) + LysoPC(10:0/0:0)
MLCL(0:0/14:1(11Z)/16:1(9Z)/26:1(9Z)) + PC(10:0/10:0) => CL(10:0/14:1(11Z)/16:1(9Z)/26:1(9Z)) + LysoPC(10:0/0:0)
MLCL(0:0/14:1(11Z)/16:1(9Z)/28:0) + PC(10:0/10:0) => CL(10:0/14:1(11Z)/16:1(9Z)/28:0) + LysoPC(10:0/0:0)
MLCL(0:0/14:1(11Z)/16:1(9Z)/28:1(11Z)) + PC(10:0/10:0) => CL(10:0/14:1(11Z)/16:1(9Z)/28:1(11Z)) + LysoPC(10:0/0:0)
MLCL(0:0/14:1(11Z)/16:1(9Z)/28:1(9Z)) + PC(10:0/10:0) => CL(10:0/14:1(11Z)/16:1(9Z)/28:1(9Z)) + LysoPC(10:0/0:0)
MLCL(0:0/14:1(11Z)/16:1(9Z)/30:0) + PC(10:0/10:0) => CL(10:0/14:1(11Z)/16:1(9Z)/30:0) + LysoPC(10:0/0:0)
MLCL(0:0/14:1(11Z)/18:0/18:0) + PC(10:0/10:0) => CL(10:0/14:1(11Z)/18:0/18:0) + LysoPC(10:0/0:0)
MLCL(0:0/14:1(11Z)/18:0/18:1(11Z)) + PC(10:0/10:0) => CL(10:0/14:1(11Z)/18:0/18:1(11Z)) + LysoPC(10:0/0:0)
MLCL(0:0/14:1(11Z)/18:0/18:1(9Z)) + PC(10:0/10:0) => CL(10:0/14:1(11Z)/18:0/18:1(9Z)) + LysoPC(10:0/0:0)
MLCL(0:0/14:1(11Z)/18:0/20:0) + PC(10:0/10:0) => CL(10:0/14:1(11Z)/18:0/20:0) + LysoPC(10:0/0:0)
MLCL(0:0/14:1(11Z)/18:0/20:1(11Z)) + PC(10:0/10:0) => CL(10:0/14:1(11Z)/18:0/20:1(11Z)) + LysoPC(10:0/0:0)
MLCL(0:0/14:1(11Z)/18:0/20:1(13Z)) + PC(10:0/10:0) => CL(10:0/14:1(11Z)/18:0/20:1(13Z)) + LysoPC(10:0/0:0)
MLCL(0:0/14:1(11Z)/18:0/22:0) + PC(10:0/10:0) => CL(10:0/14:1(11Z)/18:0/22:0) + LysoPC(10:0/0:0)
MLCL(0:0/14:1(11Z)/18:0/22:1(11Z)) + PC(10:0/10:0) => CL(10:0/14:1(11Z)/18:0/22:1(11Z)) + LysoPC(10:0/0:0)
MLCL(0:0/14:1(11Z)/18:0/22:1(9Z)) + PC(10:0/10:0) => CL(10:0/14:1(11Z)/18:0/22:1(9Z)) + LysoPC(10:0/0:0)
MLCL(0:0/14:1(11Z)/18:0/24:0) + PC(10:0/10:0) => CL(10:0/14:1(11Z)/18:0/24:0) + LysoPC(10:0/0:0)
MLCL(0:0/14:1(11Z)/18:0/24:1(11Z)) + PC(10:0/10:0) => CL(10:0/14:1(11Z)/18:0/24:1(11Z)) + LysoPC(10:0/0:0)
MLCL(0:0/14:1(11Z)/18:0/24:1(9Z)) + PC(10:0/10:0) => CL(10:0/14:1(11Z)/18:0/24:1(9Z)) + LysoPC(10:0/0:0)
MLCL(0:0/14:1(11Z)/18:0/26:0) + PC(10:0/10:0) => CL(10:0/14:1(11Z)/18:0/26:0) + LysoPC(10:0/0:0)
MLCL(0:0/14:1(11Z)/18:0/26:1(11Z)) + PC(10:0/10:0) => CL(10:0/14:1(11Z)/18:0/26:1(11Z)) + LysoPC(10:0/0:0)
MLCL(0:0/14:1(11Z)/18:0/26:1(9Z)) + PC(10:0/10:0) => CL(10:0/14:1(11Z)/18:0/26:1(9Z)) + LysoPC(10:0/0:0)
MLCL(0:0/14:1(11Z)/18:0/28:0) + PC(10:0/10:0) => CL(10:0/14:1(11Z)/18:0/28:0) + LysoPC(10:0/0:0)
MLCL(0:0/14:1(11Z)/18:0/28:1(11Z)) + PC(10:0/10:0) => CL(10:0/14:1(11Z)/18:0/28:1(11Z)) + LysoPC(10:0/0:0)
MLCL(0:0/14:1(11Z)/18:0/28:1(9Z)) + PC(10:0/10:0) => CL(10:0/14:1(11Z)/18:0/28:1(9Z)) + LysoPC(10:0/0:0)
MLCL(0:0/14:1(11Z)/18:0/30:0) + PC(10:0/10:0) => CL(10:0/14:1(11Z)/18:0/30:0) + LysoPC(10:0/0:0)
MLCL(0:0/14:1(11Z)/18:1(11Z)/18:1(11Z)) + PC(10:0/10:0) => CL(10:0/14:1(11Z)/18:1(11Z)/18:1(11Z)) + LysoPC(10:0/0:0)
MLCL(0:0/14:1(11Z)/18:1(11Z)/18:1(9Z)) + PC(10:0/10:0) => CL(10:0/14:1(11Z)/18:1(11Z)/18:1(9Z)) + LysoPC(10:0/0:0)
MLCL(0:0/14:1(11Z)/18:1(11Z)/20:0) + PC(10:0/10:0) => CL(10:0/14:1(11Z)/18:1(11Z)/20:0) + LysoPC(10:0/0:0)
MLCL(0:0/14:1(11Z)/18:1(11Z)/20:1(11Z)) + PC(10:0/10:0) => CL(10:0/14:1(11Z)/18:1(11Z)/20:1(11Z)) + LysoPC(10:0/0:0)
MLCL(0:0/14:1(11Z)/18:1(11Z)/20:1(13Z)) + PC(10:0/10:0) => CL(10:0/14:1(11Z)/18:1(11Z)/20:1(13Z)) + LysoPC(10:0/0:0)
MLCL(0:0/14:1(11Z)/18:1(11Z)/22:0) + PC(10:0/10:0) => CL(10:0/14:1(11Z)/18:1(11Z)/22:0) + LysoPC(10:0/0:0)
MLCL(0:0/14:1(11Z)/18:1(11Z)/22:1(11Z)) + PC(10:0/10:0) => CL(10:0/14:1(11Z)/18:1(11Z)/22:1(11Z)) + LysoPC(10:0/0:0)
MLCL(0:0/14:1(11Z)/18:1(11Z)/22:1(9Z)) + PC(10:0/10:0) => CL(10:0/14:1(11Z)/18:1(11Z)/22:1(9Z)) + LysoPC(10:0/0:0)
MLCL(0:0/14:1(11Z)/18:1(11Z)/24:0) + PC(10:0/10:0) => CL(10:0/14:1(11Z)/18:1(11Z)/24:0) + LysoPC(10:0/0:0)
MLCL(0:0/14:1(11Z)/18:1(11Z)/24:1(11Z)) + PC(10:0/10:0) => CL(10:0/14:1(11Z)/18:1(11Z)/24:1(11Z)) + LysoPC(10:0/0:0)
MLCL(0:0/14:1(11Z)/18:1(11Z)/24:1(9Z)) + PC(10:0/10:0) => CL(10:0/14:1(11Z)/18:1(11Z)/24:1(9Z)) + LysoPC(10:0/0:0)
MLCL(0:0/14:1(11Z)/18:1(11Z)/26:0) + PC(10:0/10:0) => CL(10:0/14:1(11Z)/18:1(11Z)/26:0) + LysoPC(10:0/0:0)
MLCL(0:0/14:1(11Z)/18:1(11Z)/26:1(11Z)) + PC(10:0/10:0) => CL(10:0/14:1(11Z)/18:1(11Z)/26:1(11Z)) + LysoPC(10:0/0:0)
MLCL(0:0/14:1(11Z)/18:1(11Z)/26:1(9Z)) + PC(10:0/10:0) => CL(10:0/14:1(11Z)/18:1(11Z)/26:1(9Z)) + LysoPC(10:0/0:0)
MLCL(0:0/14:1(11Z)/18:1(11Z)/28:0) + PC(10:0/10:0) => CL(10:0/14:1(11Z)/18:1(11Z)/28:0) + LysoPC(10:0/0:0)
MLCL(0:0/14:1(11Z)/18:1(11Z)/28:1(11Z)) + PC(10:0/10:0) => CL(10:0/14:1(11Z)/18:1(11Z)/28:1(11Z)) + LysoPC(10:0/0:0)
MLCL(0:0/14:1(11Z)/18:1(11Z)/28:1(9Z)) + PC(10:0/10:0) => CL(10:0/14:1(11Z)/18:1(11Z)/28:1(9Z)) + LysoPC(10:0/0:0)
MLCL(0:0/14:1(11Z)/18:1(11Z)/30:0) + PC(10:0/10:0) => CL(10:0/14:1(11Z)/18:1(11Z)/30:0) + LysoPC(10:0/0:0)
MLCL(0:0/14:1(11Z)/18:1(9Z)/18:1(11Z)) + PC(10:0/10:0) => CL(10:0/14:1(11Z)/18:1(9Z)/18:1(11Z)) + LysoPC(10:0/0:0)
MLCL(0:0/14:1(11Z)/18:1(9Z)/18:1(9Z)) + PC(10:0/10:0) => CL(10:0/14:1(11Z)/18:1(9Z)/18:1(9Z)) + LysoPC(10:0/0:0)
MLCL(0:0/14:1(11Z)/18:1(9Z)/20:0) + PC(10:0/10:0) => CL(10:0/14:1(11Z)/18:1(9Z)/20:0) + LysoPC(10:0/0:0)
MLCL(0:0/14:1(11Z)/18:1(9Z)/20:1(11Z)) + PC(10:0/10:0) => CL(10:0/14:1(11Z)/18:1(9Z)/20:1(11Z)) + LysoPC(10:0/0:0)
MLCL(0:0/14:1(11Z)/18:1(9Z)/20:1(13Z)) + PC(10:0/10:0) => CL(10:0/14:1(11Z)/18:1(9Z)/20:1(13Z)) + LysoPC(10:0/0:0)
MLCL(0:0/14:1(11Z)/18:1(9Z)/22:0) + PC(10:0/10:0) => CL(10:0/14:1(11Z)/18:1(9Z)/22:0) + LysoPC(10:0/0:0)
MLCL(0:0/14:1(11Z)/18:1(9Z)/22:1(11Z)) + PC(10:0/10:0) => CL(10:0/14:1(11Z)/18:1(9Z)/22:1(11Z)) + LysoPC(10:0/0:0)
MLCL(0:0/14:1(11Z)/18:1(9Z)/22:1(9Z)) + PC(10:0/10:0) => CL(10:0/14:1(11Z)/18:1(9Z)/22:1(9Z)) + LysoPC(10:0/0:0)
MLCL(0:0/14:1(11Z)/18:1(9Z)/24:0) + PC(10:0/10:0) => CL(10:0/14:1(11Z)/18:1(9Z)/24:0) + LysoPC(10:0/0:0)
MLCL(0:0/14:1(11Z)/18:1(9Z)/24:1(11Z)) + PC(10:0/10:0) => CL(10:0/14:1(11Z)/18:1(9Z)/24:1(11Z)) + LysoPC(10:0/0:0)
MLCL(0:0/14:1(11Z)/18:1(9Z)/24:1(9Z)) + PC(10:0/10:0) => CL(10:0/14:1(11Z)/18:1(9Z)/24:1(9Z)) + LysoPC(10:0/0:0)
MLCL(0:0/14:1(11Z)/18:1(9Z)/26:0) + PC(10:0/10:0) => CL(10:0/14:1(11Z)/18:1(9Z)/26:0) + LysoPC(10:0/0:0)
MLCL(0:0/14:1(11Z)/18:1(9Z)/26:1(11Z)) + PC(10:0/10:0) => CL(10:0/14:1(11Z)/18:1(9Z)/26:1(11Z)) + LysoPC(10:0/0:0)
MLCL(0:0/14:1(11Z)/18:1(9Z)/26:1(9Z)) + PC(10:0/10:0) => CL(10:0/14:1(11Z)/18:1(9Z)/26:1(9Z)) + LysoPC(10:0/0:0)
MLCL(0:0/14:1(11Z)/18:1(9Z)/28:0) + PC(10:0/10:0) => CL(10:0/14:1(11Z)/18:1(9Z)/28:0) + LysoPC(10:0/0:0)
MLCL(0:0/14:1(11Z)/18:1(9Z)/28:1(11Z)) + PC(10:0/10:0) => CL(10:0/14:1(11Z)/18:1(9Z)/28:1(11Z)) + LysoPC(10:0/0:0)
MLCL(0:0/14:1(11Z)/18:1(9Z)/28:1(9Z)) + PC(10:0/10:0) => CL(10:0/14:1(11Z)/18:1(9Z)/28:1(9Z)) + LysoPC(10:0/0:0)
MLCL(0:0/14:1(11Z)/18:1(9Z)/30:0) + PC(10:0/10:0) => CL(10:0/14:1(11Z)/18:1(9Z)/30:0) + LysoPC(10:0/0:0)
MLCL(0:0/14:1(11Z)/20:0/20:0) + PC(10:0/10:0) => CL(10:0/14:1(11Z)/20:0/20:0) + LysoPC(10:0/0:0)
MLCL(0:0/14:1(11Z)/20:0/20:1(11Z)) + PC(10:0/10:0) => CL(10:0/14:1(11Z)/20:0/20:1(11Z)) + LysoPC(10:0/0:0)
MLCL(0:0/14:1(11Z)/20:0/20:1(13Z)) + PC(10:0/10:0) => CL(10:0/14:1(11Z)/20:0/20:1(13Z)) + LysoPC(10:0/0:0)
MLCL(0:0/14:1(11Z)/20:0/22:0) + PC(10:0/10:0) => CL(10:0/14:1(11Z)/20:0/22:0) + LysoPC(10:0/0:0)
MLCL(0:0/14:1(11Z)/20:0/22:1(11Z)) + PC(10:0/10:0) => CL(10:0/14:1(11Z)/20:0/22:1(11Z)) + LysoPC(10:0/0:0)
MLCL(0:0/14:1(11Z)/20:0/22:1(9Z)) + PC(10:0/10:0) => CL(10:0/14:1(11Z)/20:0/22:1(9Z)) + LysoPC(10:0/0:0)
MLCL(0:0/14:1(11Z)/20:0/24:0) + PC(10:0/10:0) => CL(10:0/14:1(11Z)/20:0/24:0) + LysoPC(10:0/0:0)
MLCL(0:0/14:1(11Z)/20:0/24:1(11Z)) + PC(10:0/10:0) => CL(10:0/14:1(11Z)/20:0/24:1(11Z)) + LysoPC(10:0/0:0)
MLCL(0:0/14:1(11Z)/20:0/24:1(9Z)) + PC(10:0/10:0) => CL(10:0/14:1(11Z)/20:0/24:1(9Z)) + LysoPC(10:0/0:0)